One subsystem of AGORA2 Escherichia coli O104 H4 str 2009EL 2071, a genome-scale metabolic model of Escherichia coli O104 H4 str 2009EL 2071, version 2.01: 9 reactions and 8 genes.

1. (S)-3-Hydroxybutanoyl-coa[c] 3-epimerase, EC 5.1.2.3
   (S)-3-hydroxybutanoyl-CoA(4-) <-> (R)-3-hydroxybutanoyl-CoA(4-)  (cytosol)
   Genes: (O3O_RS26080 or O3O_RS08050) or (O3O_RS08050 or O3O_RS26080)

2. Acetyl-CoA:acetoacetyl-CoA transferase, reversible, EC 2.8.3.8
   Acetoacetyl-CoA + Acetate <-> Acetoacetate + Acetyl-CoA  (cytosol)
   Genes: O3O_RS12205 and O3O_RS12205

3. (R)-3-Hydroxybutanoate:NAD+ oxidoreductase, EC 1.1.1.30
   (R)-3-hydroxybutyrate + Nicotinamide adenine dinucleotide <-> Acetoacetate + proton + Nicotinamide adenine dinucleotide - reduced  (cytosol)
   Genes: O3O_RS05995

4. Acetyl-CoA:butyrate-CoA transferase, reversible, EC 2.8.3.8
   Acetate + Butanoyl-CoA <-> Acetyl-CoA + Butyrate  (cytosol)
   Genes: O3O_RS12205 and O3O_RS12205

5. glutaryl-CoA dehydrogenase, EC 1.3.8.6
   Flavin adenine dinucleotide oxidized + glutaryl-CoA(5-) + proton -> crotonoyl-CoA(4-) + Carbon dioxide + Flavin adenine dinucleotide reduced  (cytosol)

6. acyl-CoA dehydrogenase (butanoyl-CoA), EC 1.3.8.1
   crotonoyl-CoA(4-) + proton + Nicotinamide adenine dinucleotide - reduced <-> Butanoyl-CoA + Nicotinamide adenine dinucleotide  (cytosol)
   Genes: O3O_RS21465

7. malate decarboxylating oxidoreductase (decarboxylating), EC 1.1.1.83
   D-Malate + Nicotinamide adenine dinucleotide -> Carbon dioxide + Nicotinamide adenine dinucleotide - reduced + Pyruvate  (cytosol)
   Genes: O3O_RS11375 and O3O_RS11375

8. succinate-semialdehyde dehydrogenase (NAD), reversible, EC 1.2.1.16, 1.2.1.24
   Water + Nicotinamide adenine dinucleotide + Succinic semialdehyde <-> 2 proton + Nicotinamide adenine dinucleotide - reduced + Succinate  (cytosol)
   Genes: O3O_RS13315

9. succinate-semialdehyde dehydrogenase (NADP), reversible, EC 1.2.1.16
   Water + Nicotinamide adenine dinucleotide phosphate + Succinic semialdehyde <-> 2 proton + Nicotinamide adenine dinucleotide phosphate - reduced + Succinate  (cytosol)
   Genes: O3O_RS06395

Genes: O3O_RS26080, O3O_RS08050, O3O_RS12205, O3O_RS21465, O3O_RS05995, O3O_RS11375, O3O_RS13315, O3O_RS06395

Subsystem: Butanoate metabolism